Path2Models BMID000000141762: Methane metabolism
Organism: Chlorobium phaeobacteroides (strain BS1)
24 reactions and 33 genes.
The model assigns no subsystems; reactions are grouped by the KEGG pathway of their KEGG reaction, so a group may be only a fragment of its pathway. Arrows are two-way because the pipeline did not curate directions.

reaction | equation | compartment | EC | gene rule | PMID
MNXR2184_i: D-fructose-1,6-bisphosphate D-glyceraldehyde-3-phosphate-lyase (glycerone-phosphate-forming) | D-fructofuranose 1,6-bisphosphate(4-) <-> D-glyceraldehyde 3-phosphate + glycerone phosphate | intracellular | 4.1.2.13 | Cphamn1_1325 or MetaCyc_GHME_2059_MONOMER or MetaCyc_GHME_1362_MONOMER | -
MNXR39694_i: ATP:D-fructose-6-phosphate 1-phosphotransferase | H(+) + D-fructofuranose 1,6-bisphosphate(4-) + ADP <-> ATP + beta-D-fructofuranose 6-phosphate(2-) | intracellular | 2.7.1.11 | Cphamn1_0608 or Cphamn1_1796 or MetaCyc_GHME_630_MONOMER | -
MNXR39683_i: D-Fructose-1,6-bisphosphate 1-phosphohydrolase | H2O + D-fructofuranose 1,6-bisphosphate(4-) <-> beta-D-fructofuranose 6-phosphate(2-) + phosphate | intracellular | 3.1.3.11 | Cphamn1_1796 or Cphamn1_0608 or MetaCyc_GHME_1841_MONOMER | -
MNXR32268_i: 3-Phosphoserine:2-oxoglutarate aminotransferase | 2-oxoglutarate + O-phospho-L-serine <-> 3-phospho-hydroxypyruvate + L-glutamate | intracellular | 2.6.1.52 | Cphamn1_1568 or MetaCyc_GHME_1604_MONOMER | -
MNXR4184_i: 3-Phospho-D-glycerate:NAD+ 2-oxidoreductase | H(+) + NADH(2-) + 3-phospho-hydroxypyruvate <-> 3-phospho-D-glycerate + NAD(+) | intracellular | 1.1.1.95 | Cphamn1_1569 or MetaCyc_GHME_1605_MONOMER | -
MNXR4195_i: 2-Phospho-D-glycerate 2,3-phosphomutase | 3-phospho-D-glycerate <-> 2-phospho-D-glycerate | intracellular | 5.4.2.1, 5.4.2.4 | Cphamn1_0671 or MetaCyc_GHME_693_MONOMER | -
MNXR1898_i: 2-phospho-D-glycerate hydro-lyase (phosphoenolpyruvate-forming) | H2O + phosphoenolpyruvate <-> 2-phospho-D-glycerate | intracellular | 4.2.1.11 | Cphamn1_0309 or MetaCyc_GHME_323_MONOMER | -
MNXR3464_i: (S)-malate:NAD+ oxidoreductase | H(+) + NADH(2-) + oxaloacetate <-> NAD(+) + (S)-malate | intracellular | 1.1.1.299, 1.1.1.37, 1.1.1.38 | Cphamn1_0832 or MetaCyc_GHME_1078_MONOMER | -
MNXR2200_i: Formate:NAD+ oxidoreductase | formate + NAD(+) <-> NADH(2-) + CO(2) | intracellular | 1.2.1.2 | Cphamn1_0473 | -
MNXR4381_i: phosphate:oxaloacetate carboxy-lyase (adding phosphate;phosphoenolpyruvate-forming) | H(+) + oxaloacetate + phosphate <-> CO(2) + H2O + phosphoenolpyruvate | intracellular | 4.1.1.31 | Cphamn1_0577 or Cphamn1_0033 | -
MNXR56605_i: pyruvate:ferredoxin 2-oxidoreductase (CoA-acetylating) | H(+) + CO(2) + reduced ferredoxin + acetyl-CoA(4-) <-> CoA + oxidized ferredoxin + pyruvate | intracellular | 1.2.7.-, 1.2.7.1 | Cphamn1_0589 or Cphamn1_1045 or MetaCyc_GHME_1063_MONOMER | -
MNXR4414_i: ATP:pyruvate,water phosphotransferase | H2O + pyruvate + ATP <-> 2 H(+) + AMP + phosphoenolpyruvate + phosphate | intracellular | 2.7.9.2 | - | -
MNXR6148_i: formate:NADP+ oxidoreductase | formate + NADP(+) <-> CO(2) + NADPH | intracellular | 1.2.1.2, 1.2.1.43 | Cphamn1_0473 | -
MNXR640_i: methanol:NAD+ oxidoreductase | H(+) + NADH(2-) + formaldehyde <-> methanol + NAD(+) | intracellular | 1.1.1.244 | Cphamn1_0152 | -
MNXR10335_i: Methanol:oxygen oxidereductase | hydrogen peroxide + formaldehyde <-> methanol + dioxygen | intracellular | 1.1.3.13 | Cphamn1_0152 | -
MNXR14745_i: methanol:ferricytochrome-c oxidoreductase | 2 H(+) + 2 ferrocytochrome c + formaldehyde <-> methanol + 2 ferricytochrome c | intracellular | 1.1.2.7 | Cphamn1_0152 | -
MNXR4486_i: O-phospho-L-serine phosphohydrolase | H2O + O-phospho-L-serine <-> L-serine + phosphate | intracellular | 3.1.3.2, 3.1.3.26, 3.1.3.3, 3.1.3.8 | Cphamn1_0341 or MetaCyc_GHME_359_MONOMER | -
MNXR2619_i: 5,10-Methylenetetrahydrofolate:glycine hydroxymethyltransferase | (6R)-5,10-methylenetetrahydrofolate + H2O + glycine <-> L-serine + (6S)-5,6,7,8-tetrahydrofolate | intracellular | 2.1.2.1 | Cphamn1_0630 or Cphamn1_2020 or MetaCyc_GHME_652_MONOMER | -
MNXR18595_i: 5,10-methylenetetrahydromethanopterin:glycine hydroxymethyltransferase | H2O + glycine + 5,10-methylenetetrahydromethanopterin(3-) <-> L-serine + 5,6,7,8-tetrahydromethanopterin(3-) | intracellular | 2.1.2.-, 2.1.2.1 | Cphamn1_0630 | -
MNXR5465_i: L-Serine:glyoxylate aminotransferase | L-serine + glyoxylate <-> glycine + 3-hydroxypyruvate | intracellular | 2.6.1.45 | Cphamn1_0630 | -
MNXR36055_i: Coenzyme B:coenzyme M:methanophenazine oxidoreductase | methanophenazine + coenzyme M + Coenzyme B <-> CoM-S-S-CoB(4-) + dihydromethanophenazine | intracellular | 1.8.98.1 | Cphamn1_0286 | -
MNXR390_i: ATP:acetate phosphotransferase | acetyl phosphate(2-) + ADP <-> acetate + ATP | intracellular | 2.7.2.1, 2.7.2.15 | MetaCyc_GHME_2612_MONOMER | -
MNXR453_i: Acetate:CoA ligase (AMP-forming) | diphosphate(3-) + AMP + acetyl-CoA(4-) <-> CoA + acetate + ATP | intracellular | 6.2.1.1 | Cphamn1_0550 or MetaCyc_GHME_572_MONOMER | -
MNXR4502_i: acetyl-CoA:phosphate acetyltransferase | CoA + acetyl phosphate(2-) <-> acetyl-CoA(4-) + phosphate | intracellular | 2.3.1.8 | - | -

Genes: Cphamn1_1325, MetaCyc_GHME_2059_MONOMER, MetaCyc_GHME_1362_MONOMER, Cphamn1_0309, MetaCyc_GHME_323_MONOMER, Cphamn1_0671, MetaCyc_GHME_693_MONOMER, Cphamn1_0608, Cphamn1_1796, MetaCyc_GHME_630_MONOMER, MetaCyc_GHME_1841_MONOMER, Cphamn1_0550, MetaCyc_GHME_572_MONOMER, Cphamn1_0832, MetaCyc_GHME_1078_MONOMER, Cphamn1_1569, MetaCyc_GHME_1605_MONOMER, Cphamn1_1568, MetaCyc_GHME_1604_MONOMER, Cphamn1_0341, MetaCyc_GHME_359_MONOMER, Cphamn1_0630, Cphamn1_2020, MetaCyc_GHME_652_MONOMER, Cphamn1_0577, Cphamn1_0033, Cphamn1_0473, Cphamn1_0286, Cphamn1_0589, Cphamn1_1045, MetaCyc_GHME_1063_MONOMER, Cphamn1_0152, MetaCyc_GHME_2612_MONOMER